AGORA 1.03 Edwardsiella tarda FL6-60, a genome-scale metabolic model of Edwardsiella tarda FL6-60: subsystems with one or two reactions

Aminobenzoate degradation
1. 4-Nitrophenyl phosphate phosphohydrolase (4NTPPH2)
   4-nitrophenyl phosphate(2-) + H2O → H+ + phosphate + 4-Hydroxynitrobenzene, p-Nitrophenol  (cytosol)
   Genes: 6666666.59001.peg.2735

Ascorbate and aldarate metabolism
1. L-ascorbate 6-phosphate lactonase (ASCBPL), EC 3.1.1, 3.1.1.-
   L-ascorbate-6-phosphate + H2O → 3-keto-L-gulonate-6-phosphate + H+  (cytosol)
   Genes: 6666666.59001.peg.3123
2. 2,5-diketo-D-gluconate reductase (DKGLCNR1)
   2,5-diketo-D-gluconate + H+ + NADPH → 2-Dehydro-L-gulonate + NADP+  (cytosol)
   Genes: 6666666.59001.peg.3019

beta-Alanine metabolism
1. Aspartate 1-Decarboxylase (ASP1DC), EC 4.1.1.11, 4.1.1.15
   L-aspartate(1-) + H+ → beta-alanine + CO2  (cytosol)
   Genes: 6666666.59001.peg.641

Cholesterol metabolism
1. Dimethylallyltranstransferase (DMATT), EC 2.5.1.1
   Dimethylallyl diphosphate + Isopentenyl diphosphate → Geranyl diphosphate + Diphosphate  (cytosol)
   Genes: 6666666.59001.peg.940
2. Geranyltranstransferase (GRTT), EC 2.5.1.10
   Geranyl diphosphate + Isopentenyl diphosphate → Farnesyl diphosphate + Diphosphate  (cytosol)
   Genes: 6666666.59001.peg.940

Nucleotide sugar metabolism
1. Glucose-1-Phosphate Thymidylyltransferase (G1PTT), EC 2.7.7.24
   dTTP + D-Glucose 1-phosphate + H+ → dTDP-glucose(2-) + Diphosphate  (cytosol)
   Genes: 6666666.59001.peg.79
2. DTDPglucose 4, 6-Dehydratase (TDPGDH), EC 4.2.1.46
   dTDP-glucose(2-) → dTDP-4-dehydro-6-deoxy-alpha-D-glucose(2-) + H2O  (cytosol)
   Genes: 6666666.59001.peg.78 or 6666666.59001.peg.1154

tRNA Charging
1. glutamyl-tRNA reductase (GLUTRR), EC 1.2.1.70
   L-Glutamyl-tRNA(Glu) + H+ + NADPH → L-Glutamate 1-semialdehyde + NADP+ + tRNA (Glu)  (cytosol)
   Genes: 6666666.59001.peg.1349
2. Glutamyl-tRNA synthetase (GLUTRS), EC 6.1.1, 6.1.1.17, 6.1.1.24
   ATP + L-glutamate(1-) + tRNA (Glu) → AMP + L-Glutamyl-tRNA(Glu) + Diphosphate  (cytosol)
   Genes: 6666666.59001.peg.1096

Miscellaneous
1. Carboxylic Acid Dissociation (H2CO3D)
   CO2 + H2O ⇌ H+ + Bicarbonate  (cytosol)
   Genes: 6666666.59001.peg.627

Squalene and cholesterol synthesis
1. Isopentenyl-Diphosphate D-Isomerase (IPDDI), EC 5.3.3.2
   Isopentenyl diphosphate ⇌ Dimethylallyl diphosphate  (cytosol)
   Genes: 6666666.59001.peg.3233

Benzoate degradation
1. 3-oxoadipate enol-lactone hydrolase (OXOAEL), EC 3.1.1.24
   5-Oxo-4,5-dihydrofuran-2-acetate + H2O → 3-Oxoadipate + H+  (cytosol)
   Genes: 6666666.59001.peg.1713

Oxidative phosphorylation
1. Inorganic Diphosphatase (PPA), EC 3.6.1.1
   H2O + Diphosphate → H+ + 2 phosphate  (cytosol)
   Genes: 6666666.59001.peg.2189 or 6666666.59001.peg.345

Lipoate metabolism
1. RE1944 (RE1944C), EC 2.7.7.63, 6.3.1.20
   ATP + Lipoate ⇌ lipoyl-AMP(1-) + Diphosphate  (cytosol)
   Genes: 6666666.59001.peg.1691

Selenoamino acid metabolism
1. Selenophosphate Synthase (SELNPS), EC 2.7.9.3
   ATP + H2O + Selenide → AMP + phosphate + Selenophosphate  (cytosol)
   Genes: 6666666.59001.peg.1434

Naphthalene degradation
1. Acetyl-CoA:acetoacetyl-CoA transferase, alpha subunit (EC 2.8.3.8) (SNCOAT)
   Naphthyl-2-methyl-succinic acid + Succinyl-CoA ⇌ Naphthyl-2-methyl-succinyl-CoA + Succinate  (cytosol)
   Genes: (6666666.59001.peg.1893 or 6666666.59001.peg.1995) and (6666666.59001.peg.1994 or 6666666.59001.peg.1892)